One subsystem of AGORA2 Enterococcus faecalis B3336, a genome-scale metabolic model of Enterococcus faecalis B3336, version 2.01: 4 reactions and 1 gene.

1. L-Glutamate 5-Semialdehyde Dehydratase (Spontaneous)
   L-Glutamate 5-semialdehyde -> 1-Pyrroline-5-carboxylate + H2O + H+  (cytosol)

2. ornithine carbamoyltransferase, EC 2.1.3.3
   Carbamoyl phosphate + Ornithine <-> L-citrulline + H+ + phosphate  (cytosol)
   Genes: 1157398.3.162_21.peg

3. Ornithine Decarboxylase, EC 4.1.1.17
   H+ + Ornithine -> CO2 + Putrescine  (cytosol)

4. Spermidine Synthase, EC 2.5.1.16
   S-Adenosylmethioninamine + Putrescine -> 5-Methylthioadenosine + H+ + Spermidine  (cytosol)

Subsystem: Urea cycle